2015_05_06_model (marichards/methanococcus): Phenylalanine, tyrosine and tryptophan biosynthesis
Organism: an organism or community that the file does not name
19 reactions and 17 genes.
The model file names no subsystems; reactions are grouped by the subsystem or pathway that their identifiers have in BiGG, VMH, KEGG or MetaCyc, so a group may be only a fragment of its pathway.

1. L-Aspartate:2-oxoglutarate aminotransferase, EC 2.6.1.57, 2.6.1.78
   Oxaloacetate + Pretyrosine <=> L-Aspartate + Prephenate  (cytosol)
   Genes: mmp1072 or mmp1527

2. Prephenate hydro-lyase (decarboxylating), EC 4.2.1.51, 4.2.1.91
   H + Prephenate => CO2 + H2O + Phenylpyruvate  (cytosol)
   Genes: mmp1528

3. Prephenate:NADP+ oxidoreductase(decarboxylating), EC 1.3.1.13, 1.3.1.43
   NADP + Prephenate => CO2 + NADPH + p-hydroxyphenylpyruvate  (cytosol)
   Genes: mmp1514

4. Prephenate:NAD+ oxidoreductase(decarboxylating), EC 1.3.1.12, 1.3.1.43, 1.3.1.52
   NAD + Prephenate => CO2 + NADH + p-hydroxyphenylpyruvate  (cytosol)
   Genes: mmp1514

5. ATP:shikimate 3-phosphotransferase, EC 2.7.1.71
   ATP + Shikimate <=> ADP + 3-phosphoshikimate  (cytosol)
   Genes: mmp0320

6. Phosphoenolpyruvate:3-phosphoshikimate, EC 2.5.1.19
   Phosphoenolpyruvate + 3-phosphoshikimate <=> H + Phosphate + 5-O-1-Carboxyvinyl-3-phosphoshikimate  (cytosol)
   Genes: mmp1205

7. 5-O-(1-Carboxyvinyl)-3-phosphoshikimate phosphate-lyase, EC 4.2.3.5
   5-O-1-Carboxyvinyl-3-phosphoshikimate => H + Phosphate + Chorismate  (cytosol)
   Genes: mmp1333

8. Chorismate pyruvate-lyase (amino-accepting), EC 4.1.3.27
   NH3 + Chorismate => H + H2O + Pyruvate + Anthranilate  (cytosol)
   Genes: mmp1006 and mmp1005

9. N-(5-Phospho-D-ribosyl)anthranilate:pyrophosphate, EC 2.4.2.18
   PRPP + Anthranilate => PPi + N-5-phosphoribosyl-anthranilate  (cytosol)
   Genes: mmp1007

10. N-(5-Phospho-beta-D-ribosyl)anthranilate ketol-isomerase, EC 5.3.1.24
   N-5-phosphoribosyl-anthranilate <=> 1-2-carboxyphenylamino-1-deoxyribulose_5-phosphate  (cytosol)
   Genes: mmp1004

11. 1-(2-Carboxyphenylamino)-1-deoxy-D-ribulose-5-phosphate, EC 4.1.1.48
   H + 1-2-carboxyphenylamino-1-deoxyribulose_5-phosphate => CO2 + H2O + Indoleglycerol_phosphate  (cytosol)
   Genes: mmp1008

12. (1S,2R)-1-C-(indol-3-yl)glycerol 3-phosphate, EC 4.1.2.8, 4.2.1.20
   Indoleglycerol_phosphate <=> Glyceraldehyde3-phosphate + indol  (cytosol)
   Genes: mmp1002 and mmp1003

13. L-Serine hydro-lyase (adding indoleglycerol-phosphate), EC 4.2.1.20
   L-Serine + indol => H2O + L-Tryptophan  (cytosol)
   Genes: mmp1002 and mmp1003

14. Chorismate pyruvate-lyase (amino-accepting), EC 4.1.3.27
   L-Glutamine + Chorismate => H + L-Glutamate + Pyruvate + Anthranilate  (cytosol)
   Genes: mmp1006 and mmp1005

15. Chorismate pyruvatemutase, EC 5.4.99.5
   Chorismate => Prephenate  (cytosol)

16. Shikimate:NADP+ 5-oxidoreductase, EC 1.1.1.25, 1.1.1.282
   NADP + Shikimate <=> H + NADPH + 3-Dehydroshikimate  (cytosol)
   Genes: mmp0936

17. Phosphoenolpyruvate:D-erythrose-4-phosphate, EC 2.5.1.54, 4.1.2.15
   H2O + Phosphoenolpyruvate + D-Erythrose4-phosphate => H + DAHP + Phosphate  (cytosol)
   Genes: mmp1528

18. 2-Dehydro-3-deoxy-D-arabino-heptonate 7-phosphate phosphate-lyase, EC 4.2.3.4, 4.6.1.3
   DAHP => H + 5-Dehydroquinate + Phosphate  (cytosol)
   Genes: mmp0006

19. 3-Dehydroquinate hydro-lyase, EC 4.2.1.10
   5-Dehydroquinate => H2O + 3-Dehydroshikimate  (cytosol)
   Genes: mmp1394